A KEGG organism pathway
Organism: Wolbachia endosymbiont of Drosophila aff. chauvacae BK-2020 (Prokaryotes > Bacteria > Alphaproteobacteria > Wolbachia)
Derived from the reference map by orthology, which does not show that the pathway is active here.

Genes:
  dnaQ (R0F62_00320): DNA polymerase III subunit epsilon [K02342; EC 2.7.7.7]
  dnaE (R0F62_03550): DNA polymerase III subunit alpha [K02337; EC 2.7.7.7]
  dnaX (R0F62_02110): DNA polymerase III subunit gamma/tau [K02343; EC 2.7.7.7]
  R0F62_03375: DNA polymerase III subunit delta' [K02341; EC 2.7.7.7]
  holA (R0F62_04740): DNA polymerase III subunit delta [K02340; EC 2.7.7.7]
  dnaN (R0F62_02085): DNA polymerase III subunit beta [K02338; EC 2.7.7.7]
  R0F62_03985: DnaB-like helicase C-terminal domain-containing protein [K02314; EC 5.6.2.3]
  R0F62_04690: replicative DNA helicase [K02314; EC 5.6.2.3]
  dnaG (R0F62_04660): DNA primase [K02316; EC 2.7.7.101]
  ssb (R0F62_03570): single-stranded DNA-binding protein [K03111]
  rnhA (R0F62_04390): ribonuclease HI [K03469; EC 3.1.26.4]
  R0F62_01925: ribonuclease HII [K03470; EC 3.1.26.4]
  ligA (R0F62_03560): NAD-dependent DNA ligase LigA [K01972; EC 6.5.1.2]

Name of this pathway: DNA replication - Wolbachia endosymbiont of Drosophila aff. chauvacae BK-2020
KEGG pathway wedc03030
Class: Genetic Information Processing > Replication and repair
